Metabolic pathways - Cytobacillus solani (part 2 of 7)
KEGG pathway csoa01100
Organism: Cytobacillus solani (Prokaryotes > Bacteria > Bacilli > Cytobacillus)
The steps and any description are KEGG's general ones. This genome's genes are matched to them by orthology.
Only part of this genome's gene assignments is listed here.

Methionine biosynthesis, aspartate => homoserine => methionine (module M00017, complete in this genome):
Step 8: L-Cystathionine <=> L-Homocysteine. L-Cystathionine + H2O <=> L-Homocysteine + Ammonia + Pyruvate (R01286, EC 4.4.1.13). Catalysed by cysteine-S-conjugate beta-lyase: metC (LIS82_14415); cysteine-S-conjugate beta-lyase: LIS82_22495.
Step 9: L-Homocysteine <=> L-Methionine. 5-Methyltetrahydrofolate + L-Homocysteine <=> Tetrahydrofolate + L-Methionine (R00946, EC 2.1.1.13). Catalysed by 5-methyltetrahydrofolate--homocysteine methyltransferase: metH (LIS82_14425); methionine synthase / methylenetetrahydrofolate reductase (NADH): LIS82_14420. Alternatively: 5-Methyltetrahydropteroyltri-L-glutamate + L-Homocysteine <=> Tetrahydropteroyltri-L-glutamate + L-Methionine (R04405, EC 2.1.1.14). Catalysed by 5-methyltetrahydropteroyltriglutamate--homocysteine methyltransferase: LIS82_21355.

Riboflavin biosynthesis, plants and bacteria, GTP => riboflavin/FMN/FAD (module M00125, complete in this genome):
Step 1: GTP <=> 2,5-Diamino-6-(5-phospho-D-ribosylamino)pyrimidin-4(3H)-one. GTP + 4 H2O <=> Formate + 2,5-Diamino-6-(5-phospho-D-ribosylamino)pyrimidin-4(3H)-one + 2 Orthophosphate (R00425, EC 3.5.4.25). Catalysed by 3,4-dihydroxy 2-butanone 4-phosphate synthase / GTP cyclohydrolase II: LIS82_17145.
Step 2: 2,5-Diamino-6-(5-phospho-D-ribosylamino)pyrimidin-4(3H)-one <=> 5-Amino-6-(5'-phosphoribosylamino)uracil. 2,5-Diamino-6-(5-phospho-D-ribosylamino)pyrimidin-4(3H)-one + H2O <=> 5-Amino-6-(5'-phosphoribosylamino)uracil + Ammonia (R03459, EC 3.5.4.26). Catalysed by diaminohydroxyphosphoribosylaminopyrimidine deaminase / 5-amino-6-(5-phosphoribosylamino)uracil reductase: ribD (LIS82_17155).
Step 3: 5-Amino-6-(5'-phosphoribosylamino)uracil <=> 5-Amino-6-(5'-phospho-D-ribitylamino)uracil. 5-Amino-6-(5'-phospho-D-ribitylamino)uracil + NADP+ <=> 5-Amino-6-(5'-phosphoribosylamino)uracil + NADPH + H+ (R03458, EC 1.1.1.193). Catalysed by diaminohydroxyphosphoribosylaminopyrimidine deaminase / 5-amino-6-(5-phosphoribosylamino)uracil reductase: ribD.
Step 4: 5-Amino-6-(5'-phospho-D-ribitylamino)uracil <=> 5-Amino-6-(1-D-ribitylamino)uracil. 5-Amino-6-(5'-phospho-D-ribitylamino)uracil + H2O <=> 5-Amino-6-(1-D-ribitylamino)uracil + Orthophosphate (R07280, EC 3.1.3.104). Catalysed by 5-amino-6-(5-phospho-D-ribitylamino)uracil phosphatase: LIS82_09160.
Step 5: New starting compound: D-Ribulose 5-phosphate <=> L-3,4-Dihydroxybutan-2-one 4-phosphate. D-Ribulose 5-phosphate <=> L-3,4-Dihydroxybutan-2-one 4-phosphate + Formate (R07281, EC 4.1.99.12). Catalysed by 3,4-dihydroxy 2-butanone 4-phosphate synthase / GTP cyclohydrolase II: LIS82_17145.
Step 6: 5-Amino-6-(1-D-ribitylamino)uracil + L-3,4-Dihydroxybutan-2-one 4-phosphate <=> 6,7-Dimethyl-8-(D-ribityl)lumazine. 5-Amino-6-(1-D-ribitylamino)uracil + L-3,4-Dihydroxybutan-2-one 4-phosphate <=> 6,7-Dimethyl-8-(D-ribityl)lumazine + 2 H2O + Orthophosphate (R04457, EC 2.5.1.78). Catalysed by 6,7-dimethyl-8-ribityllumazine synthase: ribE (LIS82_17140).
Step 7: 6,7-Dimethyl-8-(D-ribityl)lumazine <=> Riboflavin. 2 6,7-Dimethyl-8-(D-ribityl)lumazine <=> Riboflavin + 5-Amino-6-(1-D-ribitylamino)uracil (R00066, EC 2.5.1.9). Catalysed by riboflavin synthase: ribE (LIS82_17150).
Step 8: Riboflavin <=> FMN. ATP + Riboflavin <=> ADP + FMN (R00549, EC 2.7.1.26). Catalysed by riboflavin kinase / FMN adenylyltransferase: ribF (LIS82_11475).
Step 9: FMN <=> FAD. ATP + FMN <=> Diphosphate + FAD (R00161, EC 2.7.7.2). Catalysed by riboflavin kinase / FMN adenylyltransferase: ribF.

Gluconeogenesis, oxaloacetate => fructose-6P (module M00003, complete in this genome):
Step 1: Oxaloacetate <=> Phosphoenolpyruvate. ATP + Oxaloacetate <=> ADP + Phosphoenolpyruvate + CO2 (R00341, EC 4.1.1.49). Catalysed by phosphoenolpyruvate carboxykinase (ATP): pckA (LIS82_21535).
Step 2: Phosphoenolpyruvate <=> 2-Phospho-D-glycerate. 2-Phospho-D-glycerate <=> Phosphoenolpyruvate + H2O (R00658, EC 4.2.1.11). Catalysed by enolase 1/2/3: eno (LIS82_23810).
Step 3: 2-Phospho-D-glycerate <=> 3-Phospho-D-glycerate (R01518, EC 5.4.2.11, 5.4.2.12). Catalysed by 2,3-bisphosphoglycerate-dependent phosphoglycerate mutase: LIS82_09615, LIS82_14855, LIS82_15225, LIS82_23710; 2,3-bisphosphoglycerate-independent phosphoglycerate mutase: gpmI (LIS82_23815); 2,3-bisphosphoglycerate-independent phosphoglycerate mutase: apgM (LIS82_13380).
Step 4: 3-Phospho-D-glycerate <=> 3-Phospho-D-glyceroyl phosphate. ATP + 3-Phospho-D-glycerate <=> ADP + 3-Phospho-D-glyceroyl phosphate (R01512, EC 2.7.2.3). Catalysed by phosphoglycerate kinase: LIS82_23825.
Step 5: 3-Phospho-D-glyceroyl phosphate <=> D-Glyceraldehyde 3-phosphate. D-Glyceraldehyde 3-phosphate + Orthophosphate + NAD+ <=> 3-Phospho-D-glyceroyl phosphate + NADH + H+ (R01061, EC 1.2.1.12, 1.2.1.59). Catalysed by glyceraldehyde 3-phosphate dehydrogenase (phosphorylating): gap (LIS82_23830); glyceraldehyde-3-phosphate dehydrogenase (NAD(P)+) (phosphorylating): LIS82_20790. Alternatively: D-Glyceraldehyde 3-phosphate + Orthophosphate + NADP+ <=> 3-Phospho-D-glyceroyl phosphate + NADPH + H+ (R01063, EC 1.2.1.59). Catalysed by glyceraldehyde-3-phosphate dehydrogenase (NAD(P)+) (phosphorylating): LIS82_20790.
Step 6: D-Glyceraldehyde 3-phosphate <=> Glycerone phosphate (R01015, EC 5.3.1.1). Catalysed by triosephosphate isomerase (TIM): tpiA (LIS82_23820).
Step 7: Glycerone phosphate + D-Glyceraldehyde 3-phosphate <=> D-Fructose 1,6-bisphosphate. D-Fructose 1,6-bisphosphate <=> Glycerone phosphate + D-Glyceraldehyde 3-phosphate (R01068, EC 4.1.2.13). Catalysed by fructose-bisphosphate aldolase, class II: LIS82_25380, fba (LIS82_25940).
Step 8: D-Fructose 1,6-bisphosphate <=> D-Fructose 6-phosphate. D-Fructose 1,6-bisphosphate + H2O <=> D-Fructose 6-phosphate + Orthophosphate (R00762, EC 3.1.3.11). Catalysed by fructose-1,6-bisphosphatase II: glpX (LIS82_01115), glpX (LIS82_25365).

C5 isoprenoid biosynthesis, non-mevalonate pathway (module M00096, complete in this genome):
Step 1: D-Glyceraldehyde 3-phosphate + Pyruvate <=> 1-Deoxy-D-xylulose 5-phosphate. Pyruvate + D-Glyceraldehyde 3-phosphate <=> 1-Deoxy-D-xylulose 5-phosphate + CO2 (R05636, EC 2.2.1.7). Catalysed by 1-deoxy-D-xylulose-5-phosphate synthase: dxs (LIS82_18990).
Step 2: 1-Deoxy-D-xylulose 5-phosphate <=> 2-C-Methyl-D-erythritol 4-phosphate. 2-C-Methyl-D-erythritol 4-phosphate + NADP+ <=> 1-Deoxy-D-xylulose 5-phosphate + NADPH + H+ (R05688, EC 1.1.1.267). Catalysed by 1-deoxy-D-xylulose-5-phosphate reductoisomerase: LIS82_11415.
Step 3: 2-C-Methyl-D-erythritol 4-phosphate <=> 4-(Cytidine 5'-diphospho)-2-C-methyl-D-erythritol. 2-C-Methyl-D-erythritol 4-phosphate + CTP <=> 4-(Cytidine 5'-diphospho)-2-C-methyl-D-erythritol + Diphosphate (R05633, EC 2.7.7.60). Catalysed by 2-C-methyl-D-erythritol 4-phosphate cytidylyltransferase: ispD (LIS82_00575).
Step 4: 4-(Cytidine 5'-diphospho)-2-C-methyl-D-erythritol <=> 2-Phospho-4-(cytidine 5'-diphospho)-2-C-methyl-D-erythritol. 4-(Cytidine 5'-diphospho)-2-C-methyl-D-erythritol + ATP <=> 2-Phospho-4-(cytidine 5'-diphospho)-2-C-methyl-D-erythritol + ADP (R05634, EC 2.7.1.148). Catalysed by 4-diphosphocytidyl-2-C-methyl-D-erythritol kinase: ispE (LIS82_00280).
Step 5: 2-Phospho-4-(cytidine 5'-diphospho)-2-C-methyl-D-erythritol <=> 2-C-Methyl-D-erythritol 2,4-cyclodiphosphate. 2-Phospho-4-(cytidine 5'-diphospho)-2-C-methyl-D-erythritol <=> 2-C-Methyl-D-erythritol 2,4-cyclodiphosphate + CMP (R05637, EC 4.6.1.12). Catalysed by 2-C-methyl-D-erythritol 2,4-cyclodiphosphate synthase: ispF (LIS82_00580).
Step 6: 2-C-Methyl-D-erythritol 2,4-cyclodiphosphate <=> 1-Hydroxy-2-methyl-2-butenyl 4-diphosphate. 2-C-Methyl-D-erythritol 2,4-cyclodiphosphate + 2 Reduced ferredoxin <=> 1-Hydroxy-2-methyl-2-butenyl 4-diphosphate + H2O + 2 Oxidized ferredoxin (R08689, EC 1.17.7.1). Catalysed by (E)-4-hydroxy-3-methylbut-2-enyl-diphosphate synthase: ispG (LIS82_19465). Alternatively: 1-Hydroxy-2-methyl-2-butenyl 4-diphosphate + H2O + Oxidized flavodoxin <=> 2-C-Methyl-D-erythritol 2,4-cyclodiphosphate + Reduced flavodoxin (R10859, EC 1.17.7.3). Catalysed by (E)-4-hydroxy-3-methylbut-2-enyl-diphosphate synthase: ispG.
Step 7: 1-Hydroxy-2-methyl-2-butenyl 4-diphosphate <=> Isopentenyl diphosphate. 1-Hydroxy-2-methyl-2-butenyl 4-diphosphate + 2 Reduced ferredoxin + 2 H+ <=> Isopentenyl diphosphate + 2 Oxidized ferredoxin + H2O (R05884, EC 1.17.7.4). Catalysed by 4-hydroxy-3-methylbut-2-en-1-yl diphosphate reductase: LIS82_19515.
Step 8: Isopentenyl diphosphate <=> Dimethylallyl diphosphate (R01123, EC 5.3.3.2). Catalysed by isopentenyl-diphosphate Delta-isomerase: fni (LIS82_18295).

Heme biosynthesis, bacteria, glutamyl-tRNA => coproporphyrin III => heme (module M00926, complete in this genome):
Step 1: L-Glutamyl-tRNA(Glu) <=> (S)-4-Amino-5-oxopentanoate. L-Glutamyl-tRNA(Glu) + NADPH + H+ <=> (S)-4-Amino-5-oxopentanoate + tRNA(Glu) + NADP+ (R04109, EC 1.2.1.70). Catalysed by glutamyl-tRNA reductase: hemA (LIS82_20375).
Step 2: (S)-4-Amino-5-oxopentanoate <=> 5-Aminolevulinate. 5-Aminolevulinate <=> (S)-4-Amino-5-oxopentanoate (R02272, EC 5.4.3.8). Catalysed by glutamate-1-semialdehyde 2,1-aminomutase: LIS82_05535, hemL (LIS82_11810), hemL (LIS82_20350), hemL (LIS82_27005).
Step 3: 5-Aminolevulinate <=> Porphobilinogen. 2 5-Aminolevulinate <=> Porphobilinogen + 2 H2O (R00036, EC 4.2.1.24). Catalysed by porphobilinogen synthase: hemB (LIS82_20355).
Step 4: Porphobilinogen <=> Hydroxymethylbilane. 4 Porphobilinogen + H2O <=> Hydroxymethylbilane + 4 Ammonia (R00084, EC 2.5.1.61). Catalysed by hydroxymethylbilane synthase: hemC (LIS82_20365).
Step 5: Hydroxymethylbilane <=> Uroporphyrinogen III. Hydroxymethylbilane <=> Uroporphyrinogen III + H2O (R03165, EC 4.2.1.75). Catalysed by uroporphyrinogen-III synthase: LIS82_20360.
Step 6: Uroporphyrinogen III <=> Coproporphyrinogen III. Uroporphyrinogen III <=> Coproporphyrinogen III + 4 CO2 (R03197, EC 4.1.1.37). Catalysed by uroporphyrinogen decarboxylase: hemE (LIS82_08575).
Step 7: Coproporphyrinogen III <=> Coproporphyrin III. Coproporphyrinogen III + 3 Oxygen <=> Coproporphyrin III + 3 Hydrogen peroxide (R04178, EC 1.3.3.15). Catalysed by protoporphyrinogen/coproporphyrinogen III oxidase: hemG (LIS82_05325), hemY (LIS82_08585).
Step 8: Coproporphyrin III <=> Fe-coproporphyrin III. Fe-coproporphyrin III + 2 H+ <=> Coproporphyrin III + Fe2+ (R11329, EC 4.99.1.9). Catalysed by protoporphyrin/coproporphyrin ferrochelatase: hemH (LIS82_08580).
Step 9: Fe-coproporphyrin III <=> Heme. Fe-coproporphyrin III + 2 Hydrogen peroxide <=> Heme + 2 CO2 + 4 H2O (R11522, EC 1.3.98.5). Catalysed by hydrogen peroxide-dependent heme synthase: LIS82_25520.

Lysine biosynthesis, DAP aminotransferase pathway, aspartate => lysine (module M00527, complete in this genome):
Step 1: L-Aspartate <=> 4-Phospho-L-aspartate. Reaction R00480 (LIS82_03825, dapG, LIS82_20535), as in step 1 of module M00017.
Step 2: 4-Phospho-L-aspartate <=> L-Aspartate 4-semialdehyde. Reaction R02291 (asd), as in step 2 of module M00017.
Step 3: L-Aspartate 4-semialdehyde <=> (2S,4S)-4-Hydroxy-2,3,4,5-tetrahydrodipicolinate. L-Aspartate 4-semialdehyde + Pyruvate <=> (2S,4S)-4-Hydroxy-2,3,4,5-tetrahydrodipicolinate + H2O (R10147, EC 4.3.3.7). Catalysed by 4-hydroxy-tetrahydrodipicolinate synthase: dapA (LIS82_09590), dapA (LIS82_11525).
Step 4: (2S,4S)-4-Hydroxy-2,3,4,5-tetrahydrodipicolinate <=> 2,3,4,5-Tetrahydrodipicolinate. 2,3,4,5-Tetrahydrodipicolinate + NAD+ + H2O <=> (2S,4S)-4-Hydroxy-2,3,4,5-tetrahydrodipicolinate + NADH + H+ (R04198, EC 1.17.1.8). Catalysed by 4-hydroxy-tetrahydrodipicolinate reductase: dapB (LIS82_18090). Alternatively: 2,3,4,5-Tetrahydrodipicolinate + NADP+ + H2O <=> (2S,4S)-4-Hydroxy-2,3,4,5-tetrahydrodipicolinate + NADPH + H+ (R04199, EC 1.17.1.8). Catalysed by 4-hydroxy-tetrahydrodipicolinate reductase: dapB.
Step 5: 2,3,4,5-Tetrahydrodipicolinate <=> LL-2,6-Diaminoheptanedioate. LL-2,6-Diaminoheptanedioate + 2-Oxoglutarate <=> 2,3,4,5-Tetrahydrodipicolinate + L-Glutamate + H2O (R07613, EC 2.6.1.83). Catalysed by LL-diaminopimelate aminotransferase: LIS82_21575.
Step 6: LL-2,6-Diaminoheptanedioate <=> meso-2,6-Diaminoheptanedioate (R02735, EC 5.1.1.7). Catalysed by diaminopimelate epimerase: dapF (LIS82_21570).
Step 7: meso-2,6-Diaminoheptanedioate <=> L-Lysine. meso-2,6-Diaminoheptanedioate <=> L-Lysine + CO2 (R00451, EC 4.1.1.20). Catalysed by diaminopimelate decarboxylase: lysA (LIS82_18525).

Deoxyribonucleotide biosynthesis, ADP/GDP/CDP/UDP => dATP/dGTP/dCTP/dUTP (module M00053, complete in this genome):
Step 1: ADP <=> dADP. dADP + Thioredoxin disulfide + H2O <=> Thioredoxin + ADP (R02017, EC 1.17.4.1). Catalysed by ribonucleoside-diphosphate reductase alpha chain: LIS82_16855, LIS82_19125; ribonucleoside-diphosphate reductase beta chain: LIS82_16860.
Step 2: dADP <=> dATP. ATP + dADP <=> ADP + dATP (R01137, EC 2.7.4.6). Catalysed by nucleoside-diphosphate kinase: ndk (LIS82_18215).
Step 3: New starting compound: GDP <=> dGDP. dGDP + Thioredoxin disulfide + H2O <=> GDP + Thioredoxin (R02019, EC 1.17.4.1). Catalysed by ribonucleoside-diphosphate reductase alpha chain: LIS82_16855, LIS82_19125; ribonucleoside-diphosphate reductase beta chain: LIS82_16860.
Step 4: dGDP <=> dGTP. ATP + dGDP <=> ADP + dGTP (R01857, EC 2.7.4.6). Catalysed by nucleoside-diphosphate kinase: ndk.
Step 5: New starting compound: CDP <=> dCDP. dCDP + Thioredoxin disulfide + H2O <=> Thioredoxin + CDP (R02024, EC 1.17.4.1). Catalysed by ribonucleoside-diphosphate reductase alpha chain: LIS82_16855, LIS82_19125; ribonucleoside-diphosphate reductase beta chain: LIS82_16860.
Step 6: dCDP <=> dCTP. ATP + dCDP <=> ADP + dCTP (R02326, EC 2.7.4.6). Catalysed by nucleoside-diphosphate kinase: ndk.
Step 7: New starting compound: UDP <=> dUDP. dUDP + Thioredoxin disulfide + H2O <=> Thioredoxin + UDP (R02018, EC 1.17.4.1). Catalysed by ribonucleoside-diphosphate reductase alpha chain: LIS82_16855, LIS82_19125; ribonucleoside-diphosphate reductase beta chain: LIS82_16860.
Step 8: dUDP <=> dUTP. ATP + dUDP <=> ADP + dUTP (R02331, EC 2.7.4.6). Catalysed by nucleoside-diphosphate kinase: ndk.

Shikimate pathway, phosphoenolpyruvate + erythrose-4P => chorismate (module M00022, complete in this genome):
Step 1: Phosphoenolpyruvate + D-Erythrose 4-phosphate <=> 2-Dehydro-3-deoxy-D-arabino-heptonate 7-phosphate. Phosphoenolpyruvate + D-Erythrose 4-phosphate + H2O <=> 2-Dehydro-3-deoxy-D-arabino-heptonate 7-phosphate + Orthophosphate (R01826, EC 2.5.1.54). Catalysed by 3-deoxy-7-phosphoheptulonate synthase / chorismate mutase: LIS82_21145.
Step 2: 2-Dehydro-3-deoxy-D-arabino-heptonate 7-phosphate <=> 3-Dehydroquinate. 2-Dehydro-3-deoxy-D-arabino-heptonate 7-phosphate <=> 3-Dehydroquinate + Orthophosphate (R03083, EC 4.2.3.4). Catalysed by 3-dehydroquinate synthase: aroB (LIS82_18175).
Step 3: 3-Dehydroquinate <=> 3-Dehydroshikimate. 3-Dehydroquinate <=> 3-Dehydroshikimate + H2O (R03084, EC 4.2.1.10). Catalysed by 3-dehydroquinate dehydratase II: aroQ (LIS82_19105).
Step 4: 3-Dehydroshikimate <=> Shikimate. Shikimate + NADP+ <=> 3-Dehydroshikimate + NADPH + H+ (R02413, EC 1.1.1.25). Catalysed by shikimate dehydrogenase: aroE (LIS82_19785).
Step 5: Shikimate <=> Shikimate 3-phosphate. ATP + Shikimate <=> ADP + Shikimate 3-phosphate (R02412, EC 2.7.1.71). Catalysed by shikimate kinase: LIS82_19210.
Step 6: Shikimate 3-phosphate <=> 5-O-(1-Carboxyvinyl)-3-phosphoshikimate. Phosphoenolpyruvate + Shikimate 3-phosphate <=> Orthophosphate + 5-O-(1-Carboxyvinyl)-3-phosphoshikimate (R03460, EC 2.5.1.19). Catalysed by 3-phosphoshikimate 1-carboxyvinyltransferase: aroA (LIS82_18155).
Step 7: 5-O-(1-Carboxyvinyl)-3-phosphoshikimate <=> Chorismate. 5-O-(1-Carboxyvinyl)-3-phosphoshikimate <=> Chorismate + Orthophosphate (R01714, EC 4.2.3.5). Catalysed by chorismate synthase: aroC (LIS82_18180).

UDP-MurNAc biosynthesis, Fru-6P => UDP-MurNAc (module M00995, complete in this genome):
Step 1: D-Fructose 6-phosphate <=> D-Glucosamine 6-phosphate. L-Glutamine + D-Fructose 6-phosphate <=> L-Glutamate + D-Glucosamine 6-phosphate (R00768, EC 2.6.1.16). Catalysed by glutamine---fructose-6-phosphate transaminase (isomerizing): glmS (LIS82_01005).
Step 2: D-Glucosamine 6-phosphate <=> alpha-D-Glucosamine 1-phosphate. alpha-D-Glucosamine 1-phosphate <=> D-Glucosamine 6-phosphate (R02060, EC 5.4.2.10). Catalysed by phosphoglucosamine mutase: glmM (LIS82_01000).
Step 3: alpha-D-Glucosamine 1-phosphate <=> N-Acetyl-alpha-D-glucosamine 1-phosphate. Acetyl-CoA + alpha-D-Glucosamine 1-phosphate <=> CoA + N-Acetyl-alpha-D-glucosamine 1-phosphate (R05332, EC 2.3.1.157). Catalysed by bifunctional UDP-N-acetylglucosamine pyrophosphorylase / glucosamine-1-phosphate N-acetyltransferase: glmU (LIS82_00300).
Step 4: N-Acetyl-alpha-D-glucosamine 1-phosphate <=> UDP-N-acetyl-alpha-D-glucosamine. UTP + N-Acetyl-alpha-D-glucosamine 1-phosphate <=> Diphosphate + UDP-N-acetyl-alpha-D-glucosamine (R00416, EC 2.7.7.23). Catalysed by bifunctional UDP-N-acetylglucosamine pyrophosphorylase / glucosamine-1-phosphate N-acetyltransferase: glmU.
Step 5: UDP-N-acetyl-alpha-D-glucosamine <=> UDP-N-acetyl-3-(1-carboxyvinyl)-D-glucosamine. Phosphoenolpyruvate + UDP-N-acetyl-alpha-D-glucosamine <=> UDP-N-acetyl-3-(1-carboxyvinyl)-D-glucosamine + Orthophosphate (R00660, EC 2.5.1.7). Catalysed by UDP-N-acetylglucosamine 1-carboxyvinyltransferase: murA (LIS82_25140), LIS82_25370.
Step 6: UDP-N-acetyl-3-(1-carboxyvinyl)-D-glucosamine <=> UDP-N-acetylmuramate. UDP-N-acetylmuramate + NAD+ <=> UDP-N-acetyl-3-(1-carboxyvinyl)-D-glucosamine + NADH + H+ (R03191, EC 1.3.1.98). Catalysed by UDP-N-acetylmuramate dehydrogenase: murB (LIS82_10790), murB (LIS82_16500). Alternatively: UDP-N-acetylmuramate + NADP+ <=> UDP-N-acetyl-3-(1-carboxyvinyl)-D-glucosamine + NADPH + H+ (R03192, EC 1.3.1.98). Catalysed by UDP-N-acetylmuramate dehydrogenase: murB.

Tryptophan biosynthesis, chorismate => tryptophan (module M00023, complete in this genome):
Step 1: Chorismate <=> Anthranilate. Chorismate + Ammonia <=> Anthranilate + Pyruvate + H2O (R00985, EC 4.1.3.27). Catalysed by anthranilate synthase component I: trpE (LIS82_16685); anthranilate synthase component II: LIS82_16680. Alternatively: Chorismate + L-Glutamine <=> Anthranilate + Pyruvate + L-Glutamate (R00986, EC 4.1.3.27). Catalysed by anthranilate synthase component I: trpE; anthranilate synthase component II: LIS82_16680.
Step 2: Anthranilate <=> N-(5-Phospho-D-ribosyl)anthranilate. N-(5-Phospho-D-ribosyl)anthranilate + Diphosphate <=> Anthranilate + 5-Phospho-alpha-D-ribose 1-diphosphate (R01073, EC 2.4.2.18). Catalysed by anthranilate phosphoribosyltransferase: trpD (LIS82_16675).
Step 3: N-(5-Phospho-D-ribosyl)anthranilate <=> 1-(2-Carboxyphenylamino)-1-deoxy-D-ribulose 5-phosphate (R03509, EC 5.3.1.24). Catalysed by phosphoribosylanthranilate isomerase: LIS82_16665.
Step 4: 1-(2-Carboxyphenylamino)-1-deoxy-D-ribulose 5-phosphate <=> Indoleglycerol phosphate. 1-(2-Carboxyphenylamino)-1-deoxy-D-ribulose 5-phosphate <=> Indoleglycerol phosphate + CO2 + H2O (R03508, EC 4.1.1.48). Catalysed by indole-3-glycerol phosphate synthase: trpC (LIS82_16670).
Step 5: Indoleglycerol phosphate <=> L-Tryptophan. L-Serine + Indoleglycerol phosphate <=> L-Tryptophan + D-Glyceraldehyde 3-phosphate + H2O (R02722, EC 4.2.1.20). Catalysed by tryptophan synthase alpha chain: trpA (LIS82_16655); tryptophan synthase beta chain: trpB (LIS82_16660).

Ornithine biosynthesis, glutamate => ornithine (module M00028, complete in this genome):
Step 1: L-Glutamate <=> N-Acetyl-L-glutamate. Acetyl-CoA + L-Glutamate <=> CoA + N-Acetyl-L-glutamate (R00259, EC 2.3.1.1). Catalysed by glutamate N-acetyltransferase / amino-acid N-acetyltransferase: argJ (LIS82_09250).
Step 2: N-Acetyl-L-glutamate <=> N-Acetyl-L-glutamate 5-phosphate. ATP + N-Acetyl-L-glutamate <=> ADP + N-Acetyl-L-glutamate 5-phosphate (R02649, EC 2.7.2.8). Catalysed by acetylglutamate kinase: argB (LIS82_09255).
Step 3: N-Acetyl-L-glutamate 5-phosphate <=> N-Acetyl-L-glutamate 5-semialdehyde. N-Acetyl-L-glutamate 5-semialdehyde + Orthophosphate + NADP+ <=> N-Acetyl-L-glutamate 5-phosphate + NADPH + H+ (R03443, EC 1.2.1.38). Catalysed by N-acetyl-gamma-glutamyl-phosphate reductase: argC (LIS82_09245).
Step 4: N-Acetyl-L-glutamate 5-semialdehyde <=> N-Acetylornithine. N-Acetylornithine + 2-Oxoglutarate <=> N-Acetyl-L-glutamate 5-semialdehyde + L-Glutamate (R02283, EC 2.6.1.11). Catalysed by acetylornithine/N-succinyldiaminopimelate aminotransferase: LIS82_09260.
Step 5: N-Acetylornithine <=> L-Ornithine. N-Acetylornithine + H2O <=> Acetate + L-Ornithine (R00669, EC 3.5.1.16). Catalysed by acetylornithine deacetylase: LIS82_17470. Alternatively: N-Acetylornithine + L-Glutamate <=> L-Ornithine + N-Acetyl-L-glutamate (R02282, EC 2.3.1.35). Catalysed by glutamate N-acetyltransferase / amino-acid N-acetyltransferase: argJ.

Glyoxylate cycle (module M00012, complete in this genome):
Step 1: Acetyl-CoA + Oxaloacetate <=> Citrate. Reaction R00351 (LIS82_03885, citZ), as in step 1 of module M00009.
Step 2: Citrate <=> cis-Aconitate. Reaction R01325 (acnA), as in step 2 of module M00009.
Step 3: cis-Aconitate <=> Isocitrate. Reaction R01900 (acnA), as in step 2 of module M00009.
Step 4: Isocitrate <=> Glyoxylate. Isocitrate <=> Succinate + Glyoxylate (R00479, EC 4.1.3.1). Catalysed by isocitrate/methylisocitrate lyase: aceA (LIS82_03315).
Step 5: Acetyl-CoA + Glyoxylate <=> (S)-Malate. (S)-Malate + CoA <=> Acetyl-CoA + H2O + Glyoxylate (R00472, EC 2.3.3.9). Catalysed by malate synthase: LIS82_16425.
Step 6: (S)-Malate <=> Oxaloacetate. Reaction R00342 (mdh), as in step 10 of module M00009.

Cysteine biosynthesis, methionine => cysteine (module M00609, complete in this genome):
Step 1: L-Methionine <=> S-Adenosyl-L-methionine. Orthophosphate + Diphosphate + S-Adenosyl-L-methionine <=> ATP + L-Methionine + H2O (R00177, EC 2.5.1.6). Catalysed by S-adenosylmethionine synthetase: metK (LIS82_21525).
Step 2: S-Adenosyl-L-methionine <=> S-Adenosyl-L-homocysteine (R10404, EC 2.1.1.-). Catalysed by putative AdoMet-dependent methyltransferase: LIS82_19860.
Step 3: S-Adenosyl-L-homocysteine <=> S-Ribosyl-L-homocysteine. S-Adenosyl-L-homocysteine + H2O <=> S-Ribosyl-L-homocysteine + Adenine (R00194, EC 3.2.2.9). Catalysed by adenosylhomocysteine nucleosidase: mtnN (LIS82_19855).
Step 4: S-Ribosyl-L-homocysteine <=> L-Homocysteine. S-Ribosyl-L-homocysteine <=> (S)-4,5-Dihydroxypentane-2,3-dione + L-Homocysteine (R01291, EC 4.4.1.21). Catalysed by S-ribosylhomocysteine lyase: LIS82_21630.
Step 5: L-Homocysteine <=> L-Cystathionine. O-Acetyl-L-serine + L-Homocysteine <=> L-Cystathionine + Acetate (R10305, EC 2.5.1.134). Catalysed by cystathionine beta-synthase (O-acetyl-L-serine): LIS82_19850.
Step 6: L-Cystathionine <=> L-Cysteine. L-Cystathionine + H2O <=> L-Cysteine + Ammonia + 2-Oxobutanoate (R01001, EC 4.4.1.1). Catalysed by cystathionine gamma-lyase / homocysteine desulfhydrase: LIS82_19845.

Guanine ribonucleotide biosynthesis, IMP => GDP,GTP (module M00050, complete in this genome):
Step 1: IMP <=> Xanthosine 5'-phosphate. IMP + NAD+ + H2O <=> Xanthosine 5'-phosphate + NADH + H+ (R01130, EC 1.1.1.205). Catalysed by IMP dehydrogenase: guaB (LIS82_00075).
Step 2: Xanthosine 5'-phosphate <=> GMP. ATP + Xanthosine 5'-phosphate + Ammonia <=> AMP + Diphosphate + GMP (R01230, EC 6.3.5.2). Catalysed by GMP synthase (glutamine-hydrolysing): guaA (LIS82_03170). Alternatively: ATP + Xanthosine 5'-phosphate + L-Glutamine + H2O <=> AMP + Diphosphate + GMP + L-Glutamate (R01231, EC 6.3.5.2). Catalysed by GMP synthase (glutamine-hydrolysing): guaA.
Step 3: GMP <=> GDP. ATP + GMP <=> ADP + GDP (R00332, EC 2.7.4.8). Catalysed by guanylate kinase: gmk (LIS82_10970).
Step 4: GDP <=> GTP. ATP + GDP <=> ADP + GTP (R00330, EC 2.7.4.6). Catalysed by nucleoside-diphosphate kinase: ndk.

Pyrimidine ribonucleotide biosynthesis, UMP => UDP/UTP,CDP/CTP (module M00052, complete in this genome):
Step 1: UMP <=> UDP. ATP + UMP <=> ADP + UDP (R00158, EC 2.7.4.22). Catalysed by uridylate kinase: pyrH (LIS82_11395).
Step 2: UDP <=> UTP. ATP + UDP <=> ADP + UTP (R00156, EC 2.7.4.6). Catalysed by nucleoside-diphosphate kinase: ndk.
Step 3: UTP <=> CTP. ATP + UTP + Ammonia <=> ADP + Orthophosphate + CTP (R00571, EC 6.3.4.2). Catalysed by CTP synthase: LIS82_25395. Alternatively: ATP + UTP + L-Glutamine + H2O <=> ADP + Orthophosphate + CTP + L-Glutamate (R00573, EC 6.3.4.2). Catalysed by CTP synthase: LIS82_25395.
Step 4: CTP <=> CDP. ATP + CDP <=> ADP + CTP (R00570, EC 2.7.4.6). Catalysed by nucleoside-diphosphate kinase: ndk.

Pantothenate biosynthesis, valine/L-aspartate => pantothenate (module M00119, complete in this genome):
Step 1: L-Valine <=> 3-Methyl-2-oxobutanoic acid. Reaction R01214 (LIS82_14055), as in step 5 of module M00019.
Step 2: 3-Methyl-2-oxobutanoic acid <=> 2-Dehydropantoate. 5,10-Methylenetetrahydrofolate + 3-Methyl-2-oxobutanoic acid + H2O <=> Tetrahydrofolate + 2-Dehydropantoate (R01226, EC 2.1.2.11). Catalysed by 3-methyl-2-oxobutanoate hydroxymethyltransferase: panB (LIS82_18060).
Step 3: 2-Dehydropantoate <=> (R)-Pantoate. (R)-Pantoate + NADP+ <=> 2-Dehydropantoate + NADPH + H+ (R02472, EC 1.1.1.169). Catalysed by 2-dehydropantoate 2-reductase: LIS82_01430, LIS82_25935.
Step 4: New starting compound: L-Aspartate <=> beta-Alanine. L-Aspartate <=> beta-Alanine + CO2 (R00489, EC 4.1.1.11). Catalysed by aspartate 1-decarboxylase: panD (LIS82_18050).
Step 5: (R)-Pantoate + beta-Alanine <=> Pantothenate. ATP + (R)-Pantoate + beta-Alanine <=> AMP + Diphosphate + Pantothenate (R02473, EC 6.3.2.1). Catalysed by pantoate--beta-alanine ligase: panC (LIS82_18055).

Coenzyme A biosynthesis, pantothenate => CoA (module M00120, complete in this genome):
Step 1: Pantothenate <=> D-4'-Phosphopantothenate. ATP + Pantothenate <=> ADP + D-4'-Phosphopantothenate (R03018, EC 2.7.1.33). Catalysed by type III pantothenate kinase: LIS82_00400.
Step 2: D-4'-Phosphopantothenate <=> (R)-4'-Phosphopantothenoyl-L-cysteine. CTP + D-4'-Phosphopantothenate + L-Cysteine <=> CMP + Diphosphate + (R)-4'-Phosphopantothenoyl-L-cysteine (R04231, EC 6.3.2.5). Catalysed by phosphopantothenoylcysteine decarboxylase / phosphopantothenate---cysteine ligase: coaBC (LIS82_10980).
Step 3: (R)-4'-Phosphopantothenoyl-L-cysteine <=> Pantetheine 4'-phosphate. (R)-4'-Phosphopantothenoyl-L-cysteine <=> Pantetheine 4'-phosphate + CO2 (R03269, EC 4.1.1.36). Catalysed by phosphopantothenoylcysteine decarboxylase / phosphopantothenate---cysteine ligase: coaBC.
Step 4: Pantetheine 4'-phosphate <=> Dephospho-CoA. ATP + Pantetheine 4'-phosphate <=> Diphosphate + Dephospho-CoA (R03035, EC 2.7.7.3). Catalysed by pantetheine-phosphate adenylyltransferase: coaD (LIS82_10655).
Step 5: Dephospho-CoA <=> CoA. ATP + Dephospho-CoA <=> ADP + CoA (R00130, EC 2.7.1.24). Catalysed by dephospho-CoA kinase: coaE (LIS82_20795).

Molybdenum cofactor biosynthesis, GTP => molybdenum cofactor (module M00880, complete in this genome):
Step 1: GTP <=> (8S)-3',8-Cyclo-7,8-dihydroguanosine 5'-triphosphate. GTP + S-Adenosyl-L-methionine + Reduced acceptor <=> (8S)-3',8-Cyclo-7,8-dihydroguanosine 5'-triphosphate + 5'-Deoxyadenosine + L-Methionine + Acceptor (R09394, EC 4.1.99.22). Catalysed by GTP 3',8-cyclase: moaA (LIS82_09215).
Step 2: (8S)-3',8-Cyclo-7,8-dihydroguanosine 5'-triphosphate <=> Precursor Z. (8S)-3',8-Cyclo-7,8-dihydroguanosine 5'-triphosphate + H2O <=> Precursor Z + Diphosphate (R11372, EC 4.6.1.17). Catalysed by cyclic pyranopterin monophosphate synthase: moaC (LIS82_02915).
Step 3: Precursor Z <=> Molybdopterin. Precursor Z + 2 Thiocarboxy-[sulfur-carrier protein] <=> Molybdopterin + 2 Sulfur-carrier protein (R09395, EC 2.8.1.12). Catalysed by molybdopterin synthase catalytic subunit: LIS82_25550.
Step 4: Molybdopterin <=> Adenylated molybdopterin. ATP + Molybdopterin <=> Diphosphate + Adenylated molybdopterin (R09726, EC 2.7.7.75). Catalysed by molybdopterin adenylyltransferase: LIS82_20965.
Step 5: Adenylated molybdopterin <=> Molybdoenzyme molybdenum cofactor. Adenylated molybdopterin + Molybdate <=> Molybdoenzyme molybdenum cofactor + AMP + H2O (R09735, EC 2.10.1.1). Catalysed by molybdopterin molybdotransferase: LIS82_09225, LIS82_25555, LIS82_25560.

Adenine ribonucleotide biosynthesis, IMP => ADP,ATP (module M00049, complete in this genome):
Step 1: IMP <=> N6-(1,2-Dicarboxyethyl)-AMP. GTP + IMP + L-Aspartate <=> GDP + Orthophosphate + N6-(1,2-Dicarboxyethyl)-AMP (R01135, EC 6.3.4.4). Catalysed by adenylosuccinate synthase: LIS82_26525.
Step 2: N6-(1,2-Dicarboxyethyl)-AMP <=> AMP. N6-(1,2-Dicarboxyethyl)-AMP <=> Fumarate + AMP (R01083, EC 4.3.2.2). Catalysed by adenylosuccinate lyase: purB.
Step 3: AMP <=> ADP. ATP + AMP <=> 2 ADP (R00127, EC 2.7.4.3). Catalysed by adenylate kinase: LIS82_00805.
Step 4: ADP <=> ATP. ATP + NDP <=> ADP + Nucleoside triphosphate (R00331, EC 2.7.4.6). Catalysed by nucleoside-diphosphate kinase: ndk.

Polyamine biosynthesis, arginine => agmatine => putrescine => spermidine (module M00133, complete in this genome):
Step 1: L-Arginine <=> Agmatine. L-Arginine <=> Agmatine + CO2 (R00566, EC 4.1.1.19). Catalysed by arginine decarboxylase: LIS82_10455.
Step 2: Agmatine <=> Putrescine. Agmatine + H2O <=> Putrescine + Urea (R01157, EC 3.5.3.11). Catalysed by agmatinase: speB (LIS82_25460).
Step 3: New starting compound: S-Adenosyl-L-methionine <=> S-Adenosylmethioninamine. S-Adenosyl-L-methionine + H+ <=> S-Adenosylmethioninamine + CO2 (R00178, EC 4.1.1.50). Catalysed by S-adenosylmethionine decarboxylase: speD (LIS82_15465), speD (LIS82_20785).
Step 4: S-Adenosylmethioninamine + Putrescine <=> Spermidine. S-Adenosylmethioninamine + Putrescine <=> 5'-Methylthioadenosine + Spermidine (R01920, EC 2.5.1.16). Catalysed by spermidine synthase: speE (LIS82_25465).

C1-unit interconversion, prokaryotes (module M00140, complete in this genome):
Step 1: Tetrahydrofolate <=> 5,10-Methylenetetrahydrofolate. 5,10-Methylenetetrahydrofolate + Glycine + H2O <=> Tetrahydrofolate + L-Serine (R00945, EC 2.1.2.1). Catalysed by glycine hydroxymethyltransferase: LIS82_25280, LIS82_25335.
Step 2: 5,10-Methylenetetrahydrofolate <=> 5,10-Methenyltetrahydrofolate. 5,10-Methylenetetrahydrofolate + NADP+ <=> 5,10-Methenyltetrahydrofolate + NADPH (R01220, EC 1.5.1.5). Catalysed by methylenetetrahydrofolate dehydrogenase (NADP+) / methenyltetrahydrofolate cyclohydrolase: folD (LIS82_19010).
Step 3: 5,10-Methenyltetrahydrofolate <=> 10-Formyltetrahydrofolate. 5,10-Methenyltetrahydrofolate + H2O <=> 10-Formyltetrahydrofolate + H+ (R01655, EC 3.5.4.9). Catalysed by methylenetetrahydrofolate dehydrogenase (NADP+) / methenyltetrahydrofolate cyclohydrolase: folD.
Step 4: 10-Formyltetrahydrofolate <=> Tetrahydrofolate. Tetrahydrofolate + Formate + ATP <=> ADP + Orthophosphate + 10-Formyltetrahydrofolate (R00943, EC 6.3.4.3). Catalysed by formate--tetrahydrofolate ligase: LIS82_17685.

Histidine degradation, histidine => N-formiminoglutamate => glutamate (module M00045, complete in this genome):
Step 1: L-Histidine <=> Urocanate. L-Histidine <=> Urocanate + Ammonia (R01168, EC 4.3.1.3). Catalysed by histidine ammonia-lyase: hutH (LIS82_04405).
Step 2: Urocanate <=> 4-Imidazolone-5-propanoate. 4-Imidazolone-5-propanoate <=> Urocanate + H2O (R02914, EC 4.2.1.49). Catalysed by urocanate hydratase: hutU (LIS82_02440).
Step 3: 4-Imidazolone-5-propanoate <=> N-Formimino-L-glutamate. 4-Imidazolone-5-propanoate + H2O <=> N-Formimino-L-glutamate (R02288, EC 3.5.2.7). Catalysed by imidazolonepropionase: hutI (LIS82_02445).
Step 4: N-Formimino-L-glutamate <=> N-Formyl-L-glutamate. Reaction R02286.
Step 5: N-Formyl-L-glutamate <=> L-Glutamate. Reaction R00525.
- Alternative to steps 4-5: N-Formimino-L-glutamate <=> L-Glutamate. N-Formimino-L-glutamate + H2O <=> L-Glutamate + Formamide (R02285, EC 3.5.3.8). Catalysed by formiminoglutamase: LIS82_02450.
